Geraniol degradation in Limosilactobacillus fermentum
Subsystem of Lactobacillus fermentum strain 47-7 (Tjmoutinho/Lactobacillus), a genome-scale metabolic model of Limosilactobacillus fermentum. It holds 4 reactions and 2 genes.
The model file names no subsystems; reactions are grouped by the subsystem or pathway that their identifiers have in BiGG, VMH, KEGG or MetaCyc, so a group may be only a fragment of its pathway.

- H2O + NAD + Geranial <-> NADH + 2 H+ + Geranic acid in the cytosol. rxn07875 (EC 1.2.1.-, 1.2.1.86), encoded by 1613__SBML_DOTqSBML_DOT__peg_._903.
- H2O + NAD + (R)-(+)-Citronellal <-> NADH + 2 H+ + Citronellate in the cytosol. rxn07876 (EC 1.2.1.-), encoded by 1613__SBML_DOTqSBML_DOT__peg_._903.
- H2O + NAD + (S)-(-)-Citronellal <-> NADH + 2 H+ + Citronellate in the cytosol. rxn07885 (EC 1.2.1.-), encoded by 1613__SBML_DOTqSBML_DOT__peg_._903.
- NAD + 3-Hydroxy-5-methylhex-4-enoyl-CoA <-> NADH + H+ + 5-Methyl-3-oxo-4-hexenoyl-CoA in the cytosol. 3-hydroxy-5-methylhex-4-enoyl-CoA:NAD+ oxidoreductase (EC 1.1.1.35), encoded by 1613__SBML_DOTqSBML_DOT__peg_._1043.